Pathway: Oxidative phosphorylation - Janthinobacterium sp. Marseille
KEGG pathway mms00190
Organism: Janthinobacterium sp. Marseille (Prokaryotes > Bacteria > Betaproteobacteria > Janthinobacterium)
Projected from a reference pathway through KEGG orthologs, so not all of it need apply to this organism.
Class: Metabolism > Energy metabolism

Reactions:
  Succinate + Quinone => Fumarate + Hydroquinone. Quinone + Succinate <=> Hydroquinone + Fumarate (R02164, EC 1.3.5.1). Catalysed by succinate dehydrogenase flavoprotein subunit: sdhA (mma_1508); succinate dehydrogenase iron-sulfur subunit: sdhB (mma_1509); succinate dehydrogenase cytochrome b subunit: sdhC (mma_1506); succinate dehydrogenase membrane anchor subunit: sdhD (mma_1507).
  Ubiquinone + NADH + H+ => Ubiquinol + NAD+. Ubiquinone + NADH + H+ + 4 H+ <=> Ubiquinol + NAD+ + 4 H+ (R11945, EC 7.1.1.2). Catalysed by NADH-quinone oxidoreductase subunit A: nuoA (mma_1462); NADH-quinone oxidoreductase subunit B: nuoB (mma_1463); NADH-quinone oxidoreductase subunit C: nuoC (mma_1464); NADH-quinone oxidoreductase subunit D: nuoD (mma_1465); NADH-quinone oxidoreductase subunit E: nuoE (mma_1466); NADH-quinone oxidoreductase subunit F: nuoF (mma_1467); NADH-quinone oxidoreductase subunit G: nuoG (mma_1468); NADH-quinone oxidoreductase subunit H: nuoH (mma_1469); NADH-quinone oxidoreductase subunit I: nuoI (mma_1470); NADH-quinone oxidoreductase subunit J: nuoJ (mma_1471); NADH-quinone oxidoreductase subunit K: nuoK (mma_1472); NADH-quinone oxidoreductase subunit L: nuoL (mma_1473); NADH-quinone oxidoreductase subunit M: nuoM (mma_1474); NADH-quinone oxidoreductase subunit N: nuoN (mma_1475).

Other genes on the map:
  cyt (mma_0655): cytochrome c-552 precursor [K08738]
  mma_0746: cytochrome c [K08738]
  mma_1033: NADH:quinone reductase (non-electrogenic) [K03885; EC 1.6.5.9]
  ppa (mma_1146): inorganic pyrophosphatase [K01507; EC 3.6.1.1]
  ccoN (mma_1631): cb-type cytochrome c oxidase subunit I [K00404; EC 7.1.1.9]
  ccoO (mma_1632): cb-type cytochrome c oxidase subunit II [K00405]
  ccoQ (mma_1633): cytochrome c oxidase, subunit CcoQ [K00407]
  ccoP (mma_1634): cb-type cytochrome c oxidase subunit III [K00406]
  mma_2012: cytochrome bd-I ubiquinol oxidase subunit X [K00424; EC 7.1.1.7]
  cydB (mma_2013): cytochrome bd-I oxidase subunit II [K00426; EC 7.1.1.7]
  cydA (mma_2014): cytochrome bd-I oxidase subunit I [K00425; EC 7.1.1.7]
  ppk (mma_2292): polyphosphate kinase [K00937; EC 2.7.4.1]
  ndh (mma_2605): NADH dehydrogenase [K03885; EC 1.6.5.9]
  cyoD (mma_2637): cytochrome o ubiquinol oxidase operon protein [K02300]
  cyoC (mma_2638): cytochrome o ubiquinol oxidase subunit III [K02299]
  cyoB (mma_2639): cytochrome o ubiquinol oxidase subunit I [K02298; EC 7.1.1.3]
  cyoA (mma_2640): cytochrome o ubiquinol oxidase subunit II [K02297; EC 7.1.1.3]
  cyoE (mma_3144): protoheme IX farnesyltransferase [K02257; EC 2.5.1.141]
  cox15 (mma_3145): cytochrome c oxidase subunit XV assembly protein [K02259; EC 1.17.99.9]
  coxC (mma_3149): cytochrome c oxidase subunit III [K02276; EC 7.1.1.9]
  cox11 (mma_3150): cytochrome c oxidase subunit XI assembly protein [K02258]
  coxA (mma_3151): cytochrome c oxidase subunit I [K02274; EC 7.1.1.9]
  coxB (mma_3152): cytochrome c oxidase subunit II [K02275; EC 7.1.1.9]
  petC (mma_3269): cytochrome c1 precursor [K00413]
  cytB (mma_3270): cytochrome b [K00412]
  petA (mma_3271): ubiquinol-cytochrome c reductase iron-sulfur subunit [K00411; EC 7.1.1.8]
  atpC (mma_3626): F-type H+-transporting ATPase epsilon chain [K02114]
  atpD (mma_3627): F-type H+-transporting ATPase beta chain [K02112; EC 7.1.2.2, 7.2.2.1]
  atpG (mma_3628): F-type H+-transporting ATPase gamma chain [K02115]
  atpA (mma_3629): F-type H+-transporting ATPase alpha chain [K02111; EC 7.1.2.2, 7.2.2.1]
  atpH (mma_3630): F-type H+-transporting ATPase delta chain [K02113]
  atpF (mma_3631): F-type H+-transporting ATPase b chain [K02109]
  atpE (mma_3632): F-type H+-transporting ATPase c chain [K02110]
  atpB (mma_3633): F-type H+-transporting ATPase a chain [K02108]

Compounds on the reference map, across all species:
H2O; ATP; NAD+; NADH; Oxygen; ADP; Orthophosphate; Diphosphate; Succinate; H+; Fumarate; Triphosphate

Modules complete in this genome:
  Cytochrome c oxidase, cbb3-type (M00156)
  Cytochrome bd ubiquinol oxidase (M00153)
  NADH:quinone oxidoreductase, prokaryotes (M00144)
  Succinate dehydrogenase, prokaryotes (M00149)
  Cytochrome bc1 complex respiratory unit (M00151)
  Cytochrome c oxidase, prokaryotes (M00155)
  Cytochrome o ubiquinol oxidase (M00417)
  F-type ATPase, prokaryotes and chloroplasts (M00157)
